A KEGG organism pathway
Organism: Halomonas sp. BDJS001 (Prokaryotes > Bacteria > other Gammaproteobacteria > Halomonas)
Projected from a reference pathway through KEGG orthologs, so not all of it need apply to this organism.

## Reactions
* Feruloyl-CoA => 4-Hydroxy-3-methoxyphenyl-beta-hydroxypropanoyl-CoA. Feruloyl-CoA + H2O <=> 4-Hydroxy-3-methoxyphenyl-beta-hydroxypropanoyl-CoA (R05772, EC 4.1.2.61). Catalysed by feruloyl-CoA hydratase/lyase: OM794_22230.
* 4-Hydroxy-3-methoxyphenyl-beta-hydroxypropanoyl-CoA <=> 4-Hydroxy-3-methoxy-benzaldehyde + Acetyl-CoA (R05773, EC 4.1.2.61). Catalysed by feruloyl-CoA hydratase/lyase: OM794_22230.

The pathway described above: Biosynthesis of various alkaloids - Halomonas sp. BDJS001
KEGG pathway habd00996
Class: Metabolism > Biosynthesis of other secondary metabolites
